One subsystem of Coproplasma_stercoravium_corn_gapFilled_adapted (ParkinsonLab/Chicken_microbiome), a genome-scale metabolic model of an organism or community that the file does not name: 7 reactions and 1 gene.

1. pyruvate:pyruvate acetaldehydetransferase (decarboxylating), EC 2.2.1.6, 4.1.3.18
   2 Pyruvate + H+ -> CO2 + ALCTT  (cytosol)
   Genes: k141_1685_2799_4400
   KEGG R00006; MetaNetX MNXR106335

2. 2-Acetolactate pyruvate-lyase (carboxylating), EC 2.2.1.6, 4.1.3.18
   ALCTT + TPP <-> Pyruvate + 2-Hydroxyethyl-ThPP  (cytosol)
   Genes: k141_1685_2799_4400
   KEGG R03050; MetaNetX MNXR107912

3. pyruvate:thiamin diphosphate acetaldehydetransferase (decarboxylating), EC 2.2.1.6, 4.1.3.18
   Pyruvate + H+ + TPP -> CO2 + 2-Hydroxyethyl-ThPP  (cytosol)
   Genes: k141_1685_2799_4400
   KEGG R00014; MetaNetX MNXR102428

4. (S)-2-Aceto-2-hydroxybutanoate pyruvate-lyase (carboxylating), EC 2.2.1.6, 4.1.3.18
   2-Hydroxyethyl-ThPP + 2-Oxobutyrate <-> TPP + 2-Aceto-2-hydroxybutanoate  (cytosol)
   Genes: k141_1685_2799_4400

5. (S)-2-Acetolactate pyruvate-lyase (carboxylating), EC 2.2.1.6, 4.1.3.18
   TPP + (2S)-2-hydroxy-2-methyl-3-oxobutanoate <-> Pyruvate + 2-Hydroxyethyl-ThPP  (cytosol)
   Genes: k141_1685_2799_4400

6. pyruvate:2-oxobutanoate acetaldehydetransferase (decarboxylating), EC 2.2.1.6, 4.1.3.18
   Pyruvate + H+ + 2-Oxobutyrate -> CO2 + 2-Aceto-2-hydroxybutanoate  (cytosol)
   Genes: k141_1685_2799_4400

7. pyruvate:pyruvate acetaldehydetransferase (decarboxylating), EC 2.2.1.6, 4.1.3.18
   2 Pyruvate + H+ -> CO2 + (2S)-2-hydroxy-2-methyl-3-oxobutanoate  (cytosol)
   Genes: k141_1685_2799_4400

Subsystem: pyruvate fermentation to (R)-acetoin II